Lactobacillus reuteri strain MM34-4A (Tjmoutinho/Lactobacillus): Nicotinate and nicotinamide metabolism
Organism: Limosilactobacillus reuteri
13 reactions and 11 genes.
The model file names no subsystems; reactions are grouped by the subsystem or pathway that their identifiers have in BiGG, VMH, KEGG or MetaCyc, so a group may be only a fragment of its pathway.

1. ATP:NAD+ 2'-phosphotransferase (rxn00077_c), EC 2.7.1.23
   ATP + NAD ⇌ NADP + ADP + H+  (cytosol)
   Genes: 1598_._290_._peg_._2243

2. 2,6-dihydroxypseudooxynicotinehydrolase (rxn07346_c), EC 3.7.1.-, 3.7.1.19
   H2O + 2,6-Dihydroxypseudooxynicotine ⇌ H+ + 2,6-Dihydroxypyridine + 4-Methylaminobutyrate  (cytosol)
   Genes: 1598_._290_._peg_._22

3. Nicotinate D-ribonucleotide phosphohydrolase (rxn02400_c), EC 3.1.3.5
   H2O + Nicotinate ribonucleotide → Phosphate + Nicotinate D-ribonucleoside  (cytosol)
   Genes: 1598_._290_._peg_._1026

4. Nicotinate D-ribonucleoside:orthophosphate ribosyltransferase (rxn01647_c), EC 2.4.2.1
   Phosphate + Nicotinate D-ribonucleoside ⇌ H+ + Niacin + Ribose 1-phosphate  (cytosol)
   Genes: 1598_._290_._peg_._96

5. Nicotinate D-ribonucleotide:diphosphate phosphoribosyltransferase (rxn01265_c), EC 2.4.2.11
   PPi + Nicotinate ribonucleotide ⇌ PRPP + Niacin  (cytosol)
   Genes: 1598_._290_._peg_._1082 or 1598_._290_._peg_._613

6. Nicotinate-nucleotide:pyrophosphate phosphoribosyltransferase (carboxylating) (rxn02402_c), EC 2.4.2.19
   H+ + PRPP + Quinolinate → CO2 + PPi + Nicotinate ribonucleotide  (cytosol)
   Genes: 1598_._290_._peg_._217

7. ATP:nicotinamide-nucleotide adenylyltransferase (rxn02155_c), EC 2.7.7.1, 2.7.7.18
   ATP + Nicotinate ribonucleotide ⇌ PPi + Deamido-NAD  (cytosol)
   Genes: 1598_._290_._peg_._1352 or 1598_._290_._peg_._1352

8. deamido-NAD+:ammonia ligase (AMP-forming) (rxn00138_c), EC 6.3.1.5, 6.3.5.1
   ATP + NH3 + Deamido-NAD → NAD + PPi + AMP + 2 H+  (cytosol)
   Genes: 1598_._290_._peg_._1081

9. N-Ribosylnicotinamide:orthophosphate ribosyltransferase (rxn01646_c), EC 2.4.2.1
   Phosphate + N-Ribosylnicotinamide ⇌ H+ + Nicotinamide + Ribose 1-phosphate  (cytosol)
   Genes: 1598_._290_._peg_._96

10. Nicotinamide amidohydrolase (rxn00938_c), EC 3.5.1.19, 3.5.1.4
   H2O + Nicotinamide → NH3 + Niacin  (cytosol)
   Genes: 1598_._290_._peg_._614

11. Nicotinamide ribonucleotide phosphohydrolase (rxn01670_c), EC 3.1.3.5
   H2O + Nicotinamide ribonucleotide → Phosphate + N-Ribosylnicotinamide  (cytosol)
   Genes: 1598_._290_._peg_._1026

12. ATP:N-ribosylnicotinamide 5'-phosphotransferase (rxn01671_c), EC 2.7.1.22
   ATP + N-Ribosylnicotinamide ⇌ ADP + H+ + Nicotinamide ribonucleotide  (cytosol)
   Genes: 1598_._290_._peg_._484

13. ATP:nicotinamide-nucleotide adenylyltransferase (rxn00105_c), EC 2.7.7.1, 2.7.7.18
   ATP + Nicotinamide ribonucleotide ⇌ NAD + PPi  (cytosol)
   Genes: 1598_._290_._peg_._1352

Genes: 1598_._290_._peg_._1026, 1598_._290_._peg_._217, 1598_._290_._peg_._614, 1598_._290_._peg_._1352, 1598_._290_._peg_._96, 1598_._290_._peg_._1082, 1598_._290_._peg_._613, 1598_._290_._peg_._484, 1598_._290_._peg_._2243, 1598_._290_._peg_._22, 1598_._290_._peg_._1081